DNA replication - Dehalobacter sp. CP
KEGG pathway deha03030
Organism: Dehalobacter sp. CP (Prokaryotes > Bacteria > Clostridia > Dehalobacter)
Genes are placed on KEGG's reference pathway by orthology. The organism may not use every step.
Only part of this genome's gene assignments is listed here.
Class: Genetic Information Processing > Replication and repair

A complex network of interacting proteins and enzymes is required for DNA replication. Generally, DNA replication follows a multistep enzymatic pathway. At the DNA replication fork, a DNA helicase (DnaB or MCM complex) precedes the DNA synthetic machinery and unwinds the duplex parental DNA in cooperation with the SSB or RPA. On the leading strand, replication occurs continuously in a 5 to 3 direction, whereas on the lagging strand, DNA replication occurs discontinuously by synthesis and joining of short Okazaki fragments. In prokaryotes, the leading strand replication apparatus consists of a DNA polymerase (pol III core), a sliding clamp (beta), and a clamp loader (gamma delta complex). The DNA primase (DnaG) is needed to form RNA primers. Normally, during replication of the lagging-strand DNA template, an RNA primer is removed either by an RNase H or by the 5 to 3 exonuclease activity of DNA pol I, and the DNA ligase joins the Okazaki fragments. In eukaryotes, three DNA polymerases (alpha, delta, and epsilon) have been identified. DNA primase forms a permanent complex with DNA polymerase alpha. PCNA and RFC function as a clamp and a clamp loader. FEN 1 and RNase H1 remove the RNA from the Okazaki fragments and DNA ligase I joins the DNA.

Genes
* ligA (AAH944_04265): DNA ligase (NAD+) [K01972; EC 6.5.1.2]
* dnaB (AAH944_14365): replicative DNA helicase [K02314; EC 5.6.2.3]
* dnaG (AAH944_12035): DNA primase [K02316; EC 2.7.7.101]
* dnaN (AAH944_00010): DNA polymerase III subunit beta [K02338; EC 2.7.7.7]
* dnaX (AAH944_00310): DNA polymerase III subunit gamma/tau [K02343; EC 2.7.7.7]
* ssb (AAH944_14395): single-strand DNA-binding protein [K03111]
* rnhA (AAH944_05415): ribonuclease HI [K03469; EC 3.1.26.4]
